1352.8996 (emmamglass/PATHGENN): Ubiquinone and other terpenoid-quinone biosynthesis
Organism: Enterococcus faecium
16 reactions and 15 genes.
The model file names no subsystems; reactions are grouped by the subsystem or pathway that their identifiers have in BiGG, VMH, KEGG or MetaCyc, so a group may be only a fragment of its pathway.
Gene identifiers with a prefix, such as iva:Isova_2413, appear to be sequence matches in KEGG and can belong to other species.

- S-Adenosyl-L-methionine + 2-Octaprenyl-3-methyl-5-hydroxy-6-methoxy-1,4-benzoquinone <-> S-Adenosyl-homocysteine + Ubiquinone-8 + 3 H+ in the cytosol. R05614 (EC 2.1.1.64), encoded by iva:Isova_2413 or ldn:H9L06_03475 or dori:FH5T_20365.
- 2-Octaprenyl-6-hydroxyphenol + S-Adenosyl-L-methionine <-> 2-Octaprenyl-6-methoxyphenol + S-Adenosyl-homocysteine + H+ in the cytosol. S-Adenosyl-L-Methionine:3-(All-Trans-Octaprenyl)Benzene-1,2-Diol 2-O-Methyltransferase (EC 2.1.1.222), encoded by iva:Isova_2413 or ldn:H9L06_03475 or dori:FH5T_20365.
- 3-Polyprenylcatechol + S-Adenosyl-L-methionine <-> 2-Polyprenyl-6-methoxyphenol + S-Adenosyl-homocysteine + H+ in the cytosol. S-Adenosyl-L-Methionine:3-Polyprenylcatechol 1-O-Methyltransferase; (EC 2.1.1.-, 2.1.1.222), encoded by iva:Isova_2413 or ldn:H9L06_03475 or dori:FH5T_20365.
- 2-Polyprenyl-3-methyl-5-hydroxy-6-methoxy-1,4-benzoquinone + S-Adenosyl-L-methionine <-> S-Adenosyl-homocysteine + Q in the cytosol. R08781 (EC 2.1.1.114, 2.1.1.64), encoded by iva:Isova_2413 or ldn:H9L06_03475 or dori:FH5T_20365.
- 2-Polyprenyl-6-methoxy-1,4-benzoquinone + S-Adenosyl-L-methionine <-> 2-Polyprenyl-3-methyl-6-methoxy-1,4-benzoquinone + S-Adenosyl-homocysteine + H+ in the cytosol. R08774 (EC 2.1.1.201), encoded by efc:EFAU004_02307 or bvo:Pan97_16160.
- S-Adenosyl-L-methionine + 2dmmq7 <-> S-Adenosyl-homocysteine + H+ + mql7 in the cytosol. S-Adenosyl-L-Methione:Demethylmenaquinone Methyltransferase (EC 2.1.1.163), encoded by efc:EFAU004_02307 or bvo:Pan97_16160.
- Demethylmenaquinol + S-Adenosyl-L-methionine <-> S-Adenosyl-homocysteine + H+ + Menaquinol in the cytosol. S-adenosyl-L-methione:demethylmenaquinol methyltransferase (EC 2.1.1.163), encoded by efc:EFAU004_02307 or bvo:Pan97_16160.
- mql7 + NADH + H+ <-> Menaquinol + NAD in the cytosol. Nadh:Menaquinone Oxidoreductase (EC 1.6.5.2), encoded by efc:EFAU004_02679 or cvi:CV_0290 or dgi:Desgi_2643.
- 1-4-Dihydroxy-2-naphthoate + Phytyl diphosphate -> Demethylphylloquinone + CO2 + PPi + 2 H+ in the cytosol. rxn04673 (EC 2.5.1.-), encoded by efau:EFAU085_02903.
- S-Adenosyl-L-methionine + Demethylphylloquinone -> Vitamin K1 + S-Adenosyl-homocysteine + H+ in the cytosol. rxn04674 (EC 2.1.1.163), encoded by efc:EFAU004_02307 or bvo:Pan97_16160.
- 2-Polyprenylphenol + CO2 <-> 4-Hydroxy-3-polyprenylbenzoate + H+ in the cytosol. 4-hydroxy-3-polyprenylbenzoate carboxy-lyase (EC 4.1.1.-), encoded by tfr:BR63_07750 or kpn:KPN_01161.
- L-Tyrosine + 2-Oxoglutarate <-> L-Glutamate + p-hydroxyphenylpyruvate in the cytosol. Tyrosine Transaminase (EC 2.6.1.1, 2.6.1.5, 2.6.1.57), encoded by mdv:C5Q96_00430 or thq:T2812B_07765.
- 4-Hydroxybenzoyl-CoA + H2O -> CoA + H+ + 4-Hydroxybenzoate in the cytosol. 4-Hydroxybenzoyl-CoA hydrolase (EC 3.1.2.23), encoded by bcu:BCAH820_3039.
- 2-Octaprenyl-6-methoxy-1,4-benzoquinone + S-Adenosyl-L-methionine -> 2-Octaprenyl-3-methyl-6-methoxy-1,4-benzoquinone + S-Adenosyl-homocysteine + H+ in the cytosol. rxn03397_c (EC 2.1.1.201), encoded by efc:EFAU004_02307 or bvo:Pan97_16160.
- delta-Tocopherol + S-Adenosyl-L-methionine -> beta-Tocopherol + S-Adenosyl-homocysteine + H+ in the cytosol. RXN-2562 (EC 2.1.1.95), encoded by plp:Ple7327_2620.
- gamma-Tocopherol + S-Adenosyl-L-methionine -> Vitamin E + S-Adenosyl-homocysteine + H+ in the cytosol. S-adenosyl-L-methionine:gamma-tocopherol 5-O-methyltransferase (EC 2.1.1.95), encoded by plp:Ple7327_2620.